39498.0 (lanl/friendlyNets): Thiamine metabolism
Organism: [Eubacterium] yurii
8 reactions and 6 genes.
The model file names no subsystems; reactions are grouped by the subsystem or pathway that their identifiers have in BiGG, VMH, KEGG or MetaCyc, so a group may be only a fragment of its pathway.

1. ATP:thiamine diphosphotransferase, EC 2.7.6.2
   Thiamin + ATP => TPP + AMP + H+  (cytosol)
   Genes: SKC41572.1

2. Thiamin hydrolase, EC 3.5.99.2
   H2O + Thiamin => 4-Methyl-5--2-hydroxyethyl-thiazole + H+ + Toxopyrimidine  (cytosol)
   Genes: SKC44962.1

3. ATP:4-amino-5-hydroxymethyl-2-methylpyrimidine 5-phosphotransferase, EC 2.7.1.49
   Toxopyrimidine + ATP => 4-Amino-5-phosphomethyl-2-methylpyrimidine + ADP + H+  (cytosol)
   Genes: SKC51084.1

4. ATP:4-amino-2-methyl-5-phosphomethylpyrimidine phosphotransferase, EC 2.7.4.7
   ATP + H+ + 4-Amino-5-phosphomethyl-2-methylpyrimidine => ADP + 4-Amino-2-methyl-5-diphosphomethylpyrimidine  (cytosol)
   Genes: SKC51084.1

5. 2-methyl-4-amino-5-hydroxymethylpyrimidine-diphosphate:4-methyl-5-(2-phosphoethyl)-thiazole 2-methyl-4-aminopyridine-5-methenyltransferase, EC 2.5.1.3
   4-Methyl-5--2-phosphoethyl-thiazole + 4-Amino-2-methyl-5-diphosphomethylpyrimidine => Thiamine phosphate + PPi  (cytosol)
   Genes: SKC54671.1

6. thiamine-phosphate diphosphorylase, EC 2.5.1.3
   2-(2-Carboxy-4-methylthiazol-5-yl)ethyl phosphate + 2 H+ + 4-Amino-2-methyl-5-diphosphomethylpyrimidine => CO2 + PPi + Thiamine phosphate  (cytosol)
   Genes: SKC54671.1

7. ATP:4-methyl-5-(2-hydroxyethyl)-thiazole 2-phosphotransferase, EC 2.7.1.50
   ATP + 4-Methyl-5--2-hydroxyethyl-thiazole => ADP + H+ + 4-Methyl-5--2-phosphoethyl-thiazole  (cytosol)
   Genes: SKC46043.1

8. 1-Deoxy-D-xylulose-5-phosphate pyruvate-lyase (carboxylating), EC 2.2.1.7
   Pyruvate + H+ + Glyceraldehyde3-phosphate => CO2 + 1-deoxy-D-xylulose5-phosphate  (cytosol)
   Genes: SKC34947.1

Genes: SKC54671.1, SKC51084.1, SKC41572.1, SKC44962.1, SKC34947.1, SKC46043.1